Cardiolipin Biosynthesis CL(22:5(4Z,7Z,10Z,13Z,16Z)/18:0/22:5(7Z,10Z,13Z,16Z,19Z)/22:5(7Z,10Z,13Z,16Z,19Z)) (SMP0080082, PW081098)

Organism: Bos taurus
Category: Metabolic

Reactions
1. NADH + Dihydroxyacetone phosphate + Hydrogen Ion => NAD + Glycerol 3-phosphate; catalyst: Glycerol-3-phosphate dehydrogenase [NAD(+)], cytoplasmic (GPD1)
2. Osbondoyl-CoA + Glycerol 3-phosphate => Coenzyme A + LPA(22:5(4Z,7Z,10Z,13Z,16Z)/0:0); catalyst: Dihydroxyacetone phosphate acyltransferase (GNPAT)
3. Stearoyl-CoA + LPA(22:5(4Z,7Z,10Z,13Z,16Z)/0:0) => Coenzyme A + PA(22:5(4Z,7Z,10Z,13Z,16Z)/18:0); catalyst: 1-acyl-sn-glycerol-3-phosphate acyltransferase delta (AGPAT4)
4. Transport: PA(22:5(4Z,7Z,10Z,13Z,16Z)/18:0) [Mitochondrial Outer Membrane] => PA(22:5(4Z,7Z,10Z,13Z,16Z)/18:0) [Mitochondrial Inner Membrane]
5. Cytidine triphosphate + PA(22:5(4Z,7Z,10Z,13Z,16Z)/18:0) => CDP-DG(22:5(4Z,7Z,10Z,13Z,16Z)/18:0) + Pyrophosphate; catalyst: Phosphatidate cytidylyltransferase 2 (CDS2); EC 2.7.7.41
6. CDP-DG(22:5(4Z,7Z,10Z,13Z,16Z)/18:0) + Glycerol 3-phosphate => Cytidine monophosphate + PGP(22:5(4Z,7Z,10Z,13Z,16Z)/18:0); catalyst: CDP-diacylglycerol--glycerol-3-phosphate 3-phosphatidyltransferase, mitochondrial (PGS1); EC 2.7.8.5
7. PGP(22:5(4Z,7Z,10Z,13Z,16Z)/18:0) + Water => PG(22:5(4Z,7Z,10Z,13Z,16Z)/18:0) + Phosphate; catalyst: Protein tyrosine phosphatase, mitochondrial 1 (PTPMT1)
8. PG(22:5(4Z,7Z,10Z,13Z,16Z)/18:0) + CDP-DG(22:5(7Z,10Z,13Z,16Z,19Z)/22:5(7Z,10Z,13Z,16Z,19Z)) => Cytidine monophosphate + CL(22:5(4Z,7Z,10Z,13Z,16Z)/18:0/22:5(7Z,10Z,13Z,16Z,19Z)/22:5(7Z,10Z,13Z,16Z,19Z)); catalyst: CRLS1 protein (CRLS1)

Linked pathways
Glycolysis via Dihydroxyacetone phosphate

Proteins
Glycerol-3-phosphate dehydrogenase [NAD(+)], cytoplasmic (GPD1, Q5EA88); Phosphatidate cytidylyltransferase 2 (CDS2, A0JNC1); Dihydroxyacetone phosphate acyltransferase (GNPAT, A4IF87); CDP-diacylglycerol--glycerol-3-phosphate 3-phosphatidyltransferase, mitochondrial (PGS1, Q2KJ28); CRLS1 protein (CRLS1, A5PJS7); Protein tyrosine phosphatase, mitochondrial 1 (PTPMT1, Q2NKZ7); 1-acyl-sn-glycerol-3-phosphate acyltransferase delta (AGPAT4, Q5E9R2)

Metabolites
CDP-DG(22:5(4Z,7Z,10Z,13Z,16Z)/18:0); CDP-DG(22:5(7Z,10Z,13Z,16Z,19Z)/22:5(7Z,10Z,13Z,16Z,19Z)); CL(22:5(4Z,7Z,10Z,13Z,16Z)/18:0/22:5(7Z,10Z,13Z,16Z,19Z)/22:5(7Z,10Z,13Z,16Z,19Z)); Coenzyme A; Cytidine monophosphate; Cytidine triphosphate; Dihydroxyacetone phosphate; Glycerol 3-phosphate; Hydrogen Ion; LPA(22:5(4Z,7Z,10Z,13Z,16Z)/0:0); NAD; NADH; Osbondoyl-CoA; PA(22:5(4Z,7Z,10Z,13Z,16Z)/18:0); PG(22:5(4Z,7Z,10Z,13Z,16Z)/18:0); PGP(22:5(4Z,7Z,10Z,13Z,16Z)/18:0); Phosphate; Pyrophosphate; Stearoyl-CoA; Water

Description
Cardiolipin (CL) is an important component of the inner mitochondrial membrane where it constitutes about 20% of the total lipid composition. It is essential for the optimal function of numerous enzymes that are involved in mitochondrial energy metabolism. (Wikipedia) Cardiolipin biosynthesis occurs mainly in the mitochondria, but there also exists an alternative synthesis route for CDP-diacylglycerol that takes place in the endoplasmic reticulum. This second route may supplement this pathway. All membrane-localized enzymes are coloured dark green in the image. First, dihydroxyacetone phosphate (or glycerone phosphate) from glycolysis is used by the cytosolic enzyme glycerol-3-phosphate dehydrogenase [NAD(+)] to synthesize sn-glycerol 3-phosphate. Second, the mitochondrial outer membrane enzyme glycerol-3-phosphate acyltransferase esterifies an acyl-group to the sn-1 position of sn-glycerol 3-phosphate to form 1-acyl-sn-glycerol 3-phosphate (lysophosphatidic acid or LPA). Third, the enzyme 1-acyl-sn-glycerol-3-phosphate acyltransferase converts LPA into phosphatidic acid (PA or 1,2-diacyl-sn-glycerol 3-phosphate) by esterifying an acyl-group to the sn-2 position of the glycerol backbone. PA is then transferred to the inner mitochondrial membrane to continue cardiolipin synthesis. Fourth, magnesium-dependent phosphatidate cytidylyltransferase catalyzes the conversion of PA into CDP-diacylglycerol. Fifth, CDP-diacylglycerol--glycerol-3-phosphate 3-phosphatidyltransferase synthesizes phosphatidylglycerophosphate (PGP). Sixth, phosphatidylglycerophosphatase and protein-tyrosine phosphatase dephosphorylates PGP to form phosphatidylglycerol (PG). Last, cardiolipin synthase catalyzes the synthesis of cardiolipin by transferring a phosphatidyl group from a second CDP-diacylglycerol to PG. It requires a divalent metal cation cofactor.